Andres (Talon-Jost/SynCom): di-trans,poly-cis-undecaprenyl phosphate biosynthesis
Organism: an organism or community that the file does not name
9 reactions and 2 genes.

1. (2E,6E)-farnesyl-diphosphate:isopentenyl-diphosphate cistransferase (adding 8 isopentenyl units), EC 2.5.1.31
   7 Isopentenyldiphosphate + trans,trans,cis-Geranylgeranyl diphosphate -> 7 PPi + 7 H+ + Bactoprenyl diphosphate  (cytosol)
   Genes: gnl_DSMZ_unitig_0_quiver_consensus_1329407_1330129

2. Undecaprenyl-diphosphate phosphohydrolase, EC 3.6.1.27
   H2O + Bactoprenyl diphosphate -> Phosphate + 2 H+ + Undecaprenylphosphate  (cytosol)
   Genes: gnl_DSMZ_unitig_0_quiver_consensus_3674700_3673888

3. trans,trans,cis-geranylgeranyl-diphosphate:isopentenyl-diphosphate, EC 2.5.1.31
   H+ + Isopentenyldiphosphate + trans,trans,cis-Geranylgeranyl diphosphate -> PPi + ditrans,dicis-Pentaprenyl diphosphate  (cytosol)
   Genes: gnl_DSMZ_unitig_0_quiver_consensus_1329407_1330129

4. ditrans,dicis-pentaprenyl-diphosphate:isopentenyl-diphosphate, EC 2.5.1.31
   Isopentenyldiphosphate + ditrans,dicis-Pentaprenyl diphosphate -> PPi + H+ + ditrans,tricis-Hexaprenyl diphosphate  (cytosol)
   Genes: gnl_DSMZ_unitig_0_quiver_consensus_1329407_1330129

5. ditrans,tricis-hexaprenyl-diphosphate:isopentenyl-diphosphate, EC 2.5.1.31
   Isopentenyldiphosphate + ditrans,tricis-Hexaprenyl diphosphate -> PPi + H+ + ditrans,tetracis-Heptaprenyl diphosphate  (cytosol)
   Genes: gnl_DSMZ_unitig_0_quiver_consensus_1329407_1330129

6. ditrans,tetracis-heptaprenyl-diphosphate:isopentenyl-diphosphate, EC 2.5.1.31
   Isopentenyldiphosphate + ditrans,tetracis-Heptaprenyl diphosphate -> PPi + H+ + ditrans,pentacis-Octaprenyl diphosphate  (cytosol)
   Genes: gnl_DSMZ_unitig_0_quiver_consensus_1329407_1330129

7. ditrans,pentacis-octaprenyl-diphosphate:isopentenyl-diphosphate, EC 2.5.1.31
   Isopentenyldiphosphate + ditrans,pentacis-Octaprenyl diphosphate -> PPi + H+ + ditrans,hexacis-Nonaprenyl diphosphate  (cytosol)
   Genes: gnl_DSMZ_unitig_0_quiver_consensus_1329407_1330129

8. ditrans,hexacis-nonaprenyl-diphosphate:isopentenyl-diphosphate, EC 2.5.1.31
   Isopentenyldiphosphate + ditrans,hexacis-Nonaprenyl diphosphate -> PPi + 3 H+ + all trans Decaprenyl diphosphate  (cytosol)
   Genes: gnl_DSMZ_unitig_0_quiver_consensus_1329407_1330129

9. Di-trans-poly-cis-decaprenylcistransferase, EC 2.5.1.31
   Isopentenyldiphosphate + all trans Decaprenyl diphosphate -> PPi + H+ + Bactoprenyl diphosphate  (cytosol)
   Genes: gnl_DSMZ_unitig_0_quiver_consensus_1329407_1330129

Genes: gnl_DSMZ_unitig_0_quiver_consensus_3674700_3673888, gnl_DSMZ_unitig_0_quiver_consensus_1329407_1330129